Pathway: Sulfur cycle - Streptococcus pyogenes MGAS2096 (serotype M12)
KEGG pathway spj01320
Organism: Streptococcus pyogenes MGAS2096 (serotype M12) (Prokaryotes > Bacteria > Bacilli > Streptococcus)
Projected from a reference pathway through KEGG orthologs, so not all of it need apply to this organism.
Class: Pathway map

## Reactions
- Hydrogen sulfide => L-Cysteine. O-Acetyl-L-serine + Hydrogen sulfide <=> L-Cysteine + Acetate (R00897, EC 2.5.1.47). Catalysed by cysteine synthase: cysM (MGAS2096_Spy1350).

## Modules complete in this genome
- Cysteine biosynthesis, serine => cysteine (M00021)
